One subsystem of SRR9274942.asm1 (Gibbons-Lab/2021_microbiome_course_data), a genome-scale metabolic model of an organism or community that the file does not name: 14 reactions and 13 genes.
The model file names no subsystems; reactions are grouped by the subsystem or pathway that their identifiers have in BiGG, VMH, KEGG or MetaCyc, so a group may be only a fragment of its pathway.

reaction | equation | compartment | EC | gene rule | PMID
Sedoheptulose 1,7-bisphosphate D-glyceraldehyde-3-phosphate-lyase | Sedoheptulose 1,7-bisphosphate ⇌ Dihydroxyacetone phosphate + D-Erythrose 4-phosphate | cytosol | 4.1.2.13 | k141_31_73 | -
Transaldolase | Glyceraldehyde 3-phosphate + Sedoheptulose 7-phosphate ⇌ D-Erythrose 4-phosphate + D-Fructose 6-phosphate | cytosol | 2.2.1.2 | k141_37_46 | -
Transketolase | D-Erythrose 4-phosphate + D-Xylulose 5-phosphate ⇌ D-Fructose 6-phosphate + Glyceraldehyde 3-phosphate | cytosol | 2.2.1.1 | k141_37_47 | -
Transketolase | Alpha-D-Ribose 5-phosphate + D-Xylulose 5-phosphate ⇌ Glyceraldehyde 3-phosphate + Sedoheptulose 7-phosphate | cytosol | 2.2.1.1 | k141_37_47 | -
Glucose 6-phosphate dehydrogenase | D-Glucose 6-phosphate + NADP+ ⇌ 6-phospho-D-glucono-1,5-lactone + H+ + NADPH | cytosol | 1.1.1.363, 1.1.1.49 | k141_37_308 | -
6-phosphogluconolactonase | 6-phospho-D-glucono-1,5-lactone + H2O → 6-Phospho-D-gluconate + H+ | cytosol | 3.1.1.31 | k141_37_310 | -
6-phosphogluconate dehydratase | 6-Phospho-D-gluconate → 2-Dehydro-3-deoxy-D-gluconate 6-phosphate + H2O | cytosol | 4.2.1.12 | k141_37_419 or k141_9_39 | -
2-dehydro-3-deoxy-phosphogluconate aldolase | 2-Dehydro-3-deoxy-D-gluconate 6-phosphate → Glyceraldehyde 3-phosphate + Pyruvate | cytosol | 4.1.2.14, 4.1.2.55 | - | -
Phosphogluconate dehydrogenase | 6-Phospho-D-gluconate + NADP+ → CO2 + NADPH + D-Ribulose 5-phosphate | cytosol | 1.1.1.351, 1.1.1.44 | k141_19_103 or k141_37_311 | -
Ribulose 5-phosphate 3-epimerase | D-Ribulose 5-phosphate ⇌ D-Xylulose 5-phosphate | cytosol | 5.1.3.1 | k141_37_87 | -
Phosphoketolase (xylulose-5-phosphate utilizing) | Phosphate + D-Xylulose 5-phosphate → Acetyl phosphate + Glyceraldehyde 3-phosphate + H2O | cytosol | - | k141_37_196 | -
Ribose-5-phosphate isomerase | Alpha-D-Ribose 5-phosphate ⇌ D-Ribulose 5-phosphate | cytosol | 5.3.1.6 | k141_37_591 | -
Glucose 6 phosphate isomerase | D-Glucose 6-phosphate ⇌ Beta D glucose 6 phosphate | cytosol | 5.1.3.15, 5.3.1.9 | k141_19_67 | -
Beta-D-Glucose-6-phosphate NADP+ 1-oxoreductase | Beta D glucose 6 phosphate + NADP+ → 6-phospho-D-glucono-1,5-lactone + H+ + NADPH | cytosol | 1.1.1.363, 1.1.1.49 | k141_37_308 | -

Subsystem: Pentose phosphate pathway